# Metabolic pathways - Crassostrea virginica (eastern oyster) (part 11 of 11)
KEGG pathway cvn01100
Organism: Crassostrea virginica (eastern oyster) (Eukaryotes > Animals > other Protostomes > Mollusks)
The steps and any description are KEGG's general ones. This genome's genes are matched to them by orthology.

## Further reactions
O-1-Alk-1-enyl-2-acyl-sn-glycero-3-phosphoethanolamine <=> 1-Alkyl-2-acylglycerophosphoethanolamine. 1-Alkyl-2-acylglycerophosphoethanolamine + 2 Ferrocytochrome b5 + Oxygen + 2 H+ <=> O-1-Alk-1-enyl-2-acyl-sn-glycero-3-phosphoethanolamine + 2 Ferricytochrome b5 + 2 H2O (R04571, EC 1.14.19.77). Catalysed by plasmanylethanolamine desaturase: 111137986.
O-1-Alk-1-enyl-2-acyl-sn-glycero-3-phosphoethanolamine <=> 1-Alkenyl-2-acylglycerol. O-1-Alk-1-enyl-2-acyl-sn-glycero-3-phosphoethanolamine + CMP <=> 1-Alkenyl-2-acylglycerol + CDP-ethanolamine (R07384, EC 2.7.8.1). Catalysed by ethanolaminephosphotransferase: 111121318; choline/ethanolamine phosphotransferase: 111100381.
O-1-Alk-1-enyl-2-acyl-sn-glycero-3-phosphoethanolamine <=> 2-Acyl-1-(1-alkenyl)-sn-glycero-3-phosphate. O-1-Alk-1-enyl-2-acyl-sn-glycero-3-phosphoethanolamine + H2O <=> 2-Acyl-1-(1-alkenyl)-sn-glycero-3-phosphate + Ethanolamine (R07385, EC 3.1.4.4). Catalysed by phospholipase D1/2: 111103356; phospholipase D3/4: 111130425.
Phosphatidylinositol-3,4,5-trisphosphate <=> 1-Phosphatidyl-D-myo-inositol 4,5-bisphosphate. Phosphatidylinositol-3,4,5-trisphosphate + H2O <=> 1-Phosphatidyl-D-myo-inositol 4,5-bisphosphate + Orthophosphate (R04513, EC 3.1.3.67). Catalysed by phosphatidylinositol-3,4,5-trisphosphate 3-phosphatase and dual-specificity protein phosphatase PTEN: 111119254.
Phosphatidylinositol-3,4,5-trisphosphate <=> 1-Phosphatidyl-D-myo-inositol 4,5-bisphosphate. ATP + 1-Phosphatidyl-D-myo-inositol 4,5-bisphosphate <=> ADP + Phosphatidylinositol-3,4,5-trisphosphate (R04545, EC 2.7.1.153). Catalysed by phosphatidylinositol-4,5-bisphosphate 3-kinase catalytic subunit alpha/beta/delta: 111132137, 111132138, 111135557.
D-Galactosyl-N-acetyl-D-galactosaminyl-(N-acetylneuraminyl)-D-galactosyl-D-glucosylceramide <=> N-Acetyl-D-galactosaminyl-(N-acetylneuraminyl)-D-galactosyl-D-glucosylceramide. D-Galactosyl-N-acetyl-D-galactosaminyl-(N-acetylneuraminyl)-D-galactosyl-D-glucosylceramide + H2O <=> N-Acetyl-D-galactosaminyl-(N-acetylneuraminyl)-D-galactosyl-D-glucosylceramide + D-Galactose (R04633, EC 3.2.1.23). Catalysed by beta-galactosidase: 111113388.
N-Acetyl-D-galactosaminyl-(N-acetylneuraminyl)-D-galactosyl-D-glucosylceramide <=> GM3. N-Acetyl-D-galactosaminyl-(N-acetylneuraminyl)-D-galactosyl-D-glucosylceramide + H2O <=> GM3 + N-Acetyl-D-galactosamine (R04586, EC 3.2.1.52). Catalysed by hexosaminidase: 111127514, 111131382, 111131384, 111133398, 111133444, 111133929.
21-Deoxycortisol <=> 11beta-Hydroxyprogesterone. 21-Deoxycortisol + [Oxidized NADPH---hemoprotein reductase] + H2O <=> 11beta-Hydroxyprogesterone + [Reduced NADPH---hemoprotein reductase] + Oxygen (R04852, EC 1.14.14.19). Catalysed by steroid 17alpha-monooxygenase / 17alpha-hydroxyprogesterone deacetylase: 111101403, 111101451, 111135334.
5-Hydroxyindoleacetaldehyde <=> 5-Hydroxyindoleacetate. 5-Hydroxyindoleacetaldehyde + NAD+ + H2O <=> 5-Hydroxyindoleacetate + H+ + NADH (R04903, EC 1.2.1.3). Catalysed by aldehyde dehydrogenase (NAD+): 111103451, 111103498, 111130419; aldehyde dehydrogenase family 9 member A1: 111112920, 111115614; aldehyde dehydrogenase family 7 member A1: 111130726, 111131063.
5-Hydroxykynurenamine <=> 4,6-Dihydroxyquinoline. 5-Hydroxykynurenamine + H2O + Oxygen <=> 4,6-Dihydroxyquinoline + Ammonia + Hydrogen peroxide + H2O (R04908, EC 1.4.3.4). Catalysed by monoamine oxidase: 111100724, 111119088, 111128087.
5-Hydroxykynurenamine <=> 5-Hydroxykynurenine. 5-Hydroxykynurenamine + CO2 <=> 5-Hydroxykynurenine (R04909, EC 4.1.1.28). Catalysed by aromatic-L-amino-acid/L-tryptophan decarboxylase: 111110396, 111111022, 111125148.
Se-Methyl-L-selenocysteine <=> Methaneselenol. Se-Methyl-L-selenocysteine + H2O <=> Pyruvate + Ammonia + Methaneselenol (R09366, EC 4.4.1.1, 4.4.1.13). Catalysed by kynurenine---oxoglutarate transaminase / cysteine-S-conjugate beta-lyase / glutamine---phenylpyruvate transaminase: 111119804, 111123241; cystathionine gamma-lyase: 111122141.
L-Selenocystathionine <=> Selenohomocysteine. L-Selenocystathionine + H2O <=> Selenohomocysteine + Ammonia + Pyruvate (R04941, EC 4.4.1.13). Catalysed by kynurenine---oxoglutarate transaminase / cysteine-S-conjugate beta-lyase / glutamine---phenylpyruvate transaminase: 111119804, 111123241.
Selenohomocysteine <=> L-Selenomethionine. Selenohomocysteine + 5-Methyltetrahydropteroyltri-L-glutamate <=> L-Selenomethionine + Tetrahydropteroyltri-L-glutamate (R09365, EC 2.1.1.13). Catalysed by 5-methyltetrahydrofolate--homocysteine methyltransferase: 111130865.
L-Selenomethionine <=> Methaneselenol. L-Selenomethionine + H2O <=> Methaneselenol + Ammonia + 2-Oxobutanoate (R04770, EC 4.4.1.1). Catalysed by cystathionine gamma-lyase: 111122141.
L-Selenomethionine <=> Selenomethionyl-tRNA(Met). ATP + L-Selenomethionine + tRNA(Met) <=> AMP + Diphosphate + Selenomethionyl-tRNA(Met) (R04773, EC 6.1.1.10). Catalysed by methionyl-tRNA synthetase: 111099623, 111136976.
D-Urobilinogen <=> Bilirubin beta-diglucuronide. Bilirubin beta-diglucuronide + 2 H2O + 3 Reduced acceptor <=> D-Urobilinogen + 2 D-Glucuronate + 3 Acceptor (R04979, EC 3.2.1.31). Catalysed by beta-glucuronidase: 111135080.
GA1 <=> GA2. GA1 + H2O <=> GA2 + D-Galactose (R05112, EC 3.2.1.23). Catalysed by beta-galactosidase: 111113388.
GA2 <=> Lactosylceramide. GA2 + H2O <=> Lactosylceramide + N-Acetyl-D-galactosamine (R03492, EC 3.2.1.52). Catalysed by hexosaminidase: 111127514, 111131382, 111131384, 111133398, 111133444, 111133929.
trans-3-Chloroacrylic acid <=> trans-3-Chloroallyl aldehyde. trans-3-Chloroallyl aldehyde + H2O <=> trans-3-Chloroacrylic acid + 2 H+ (R05237, EC 1.2.1.3). Catalysed by aldehyde dehydrogenase (NAD+): 111103451, 111103498, 111130419.
trans-3-Chloroallyl aldehyde <=> trans-3-Chloro-2-propene-1-ol. trans-3-Chloro-2-propene-1-ol + NAD+ <=> trans-3-Chloroallyl aldehyde + NADH + H+ (R05233, EC 1.1.1.1). Catalysed by S-(hydroxymethyl)glutathione dehydrogenase / alcohol dehydrogenase: 111118136, 111119958.
cis-3-Chloroacrylic acid <=> cis-3-Chloroallyl aldehyde. cis-3-Chloroallyl aldehyde + H2O <=> cis-3-Chloroacrylic acid + 2 H+ (R05238, EC 1.2.1.3). Catalysed by aldehyde dehydrogenase (NAD+): 111103451, 111103498, 111130419.
cis-3-Chloroallyl aldehyde <=> cis-3-Chloro-2-propene-1-ol. cis-3-Chloro-2-propene-1-ol + NAD+ <=> cis-3-Chloroallyl aldehyde + NADH + H+ (R05234, EC 1.1.1.1). Catalysed by S-(hydroxymethyl)glutathione dehydrogenase / alcohol dehydrogenase: 111118136, 111119958.
Chloroacetic acid <=> Chloroacetaldehyde. Chloroacetaldehyde + NAD+ + H2O <=> Chloroacetic acid + NADH + H+ (R05286, EC 1.2.1.3). Catalysed by aldehyde dehydrogenase (NAD+): 111103451, 111103498, 111130419.
Forssman antigen <=> Globoside. H2O + Forssman antigen <=> N-Acetyl-D-galactosamine + Globoside (R05966, EC 3.2.1.49). Catalysed by alpha-N-acetylgalactosaminidase: 111104087, 111104138, 111125097, 111125814.
Globo-H <=> Galactosylgloboside. GDP-L-fucose + Galactosylgloboside <=> GDP + Globo-H (R05968, EC 2.4.1.69). Catalysed by galactoside 2-L-fucosyltransferase 1/2: 111106526, 111106863, 111106977, 111108056, 111108149, 111108539, 111109325, 111114790, 111115005, 111120678, 111128195, 111134347, 111134834, 111137720.
Sialyl-3-paragloboside <=> IV3NeuAc,III3Fuc-nLc4Cer. GDP-L-fucose + Sialyl-3-paragloboside <=> GDP + IV3NeuAc,III3Fuc-nLc4Cer (R06075, EC 2.4.1.-). Catalysed by galactoside alpha-1,3-fucosyltransferase 4: 111132366; galactoside alpha-1,3-fucosyltransferase 7: 111102853, 111102854, 111103153, 111103154, 111105280, 111111437, 111111510, 111114029, 111123098.
Gal-TypeIIA glycolipid <=> Type IIIH glycolipid. GDP-L-fucose + Gal-TypeIIA glycolipid <=> GDP + Type IIIH glycolipid (R06031, EC 2.4.1.69). Catalysed by galactoside 2-L-fucosyltransferase 1/2: 111106526, 111106863, 111106977, 111108056, 111108149, 111108539, 111109325, 111114790, 111115005, 111120678, 111128195, 111134347, 111134834, 111137720.
20-HETE <=> Arachidonate. Arachidonate + [Reduced NADPH---hemoprotein reductase] + Oxygen <=> 20-HETE + [Oxidized NADPH---hemoprotein reductase] + H2O (R07041, EC 1.14.14.80). Catalysed by long-chain fatty acid omega-monooxygenase: 111104462, 111130517.
11H-14,15-EETA <=> 15(S)-HPETE. 15(S)-HPETE <=> 11H-14,15-EETA (R07043, EC 1.14.14.1). Catalysed by cytochrome P450 family 2 subfamily C: 111099468, 111099985, 111137423; cytochrome P450 family 2 subfamily J: 111108895, 111110523, 111110669, 111122683, 111123229, 111128037, 111132556; cytochrome P450 family 2 subfamily C8: 111128571.
15(S)-HPETE <=> Arachidonate. Arachidonate + Oxygen <=> 15(S)-HPETE (R01593, EC 1.13.11.33). Catalysed by arachidonate 15-lipoxygenase (second type) / 8-lipoxygenase (S-type): 111104955.
15(S)-HPETE <=> (15S)-15-Hydroxy-5,8,11-cis-13-trans-eicosatetraenoate. 2 Glutathione + 15(S)-HPETE <=> Glutathione disulfide + (15S)-15-Hydroxy-5,8,11-cis-13-trans-eicosatetraenoate + H2O (R07035, EC 1.11.1.12). Catalysed by phospholipid-hydroperoxide glutathione peroxidase: 111120183, 111120666.
15(S)-HPETE <=> 15H-11,12-EETA (R07042, EC 1.14.14.1). Catalysed by cytochrome P450 family 2 subfamily C: 111099468, 111099985, 111137423; cytochrome P450 family 2 subfamily J: 111108895, 111110523, 111110669, 111122683, 111123229, 111128037, 111132556; cytochrome P450 family 2 subfamily C8: 111128571.
15H-11,12-EETA <=> 11,12,15-THETA. 15H-11,12-EETA + H2O <=> 11,12,15-THETA (R07044, EC 1.14.14.1). Catalysed by cytochrome P450 family 2 subfamily J: 111108895, 111110523, 111110669, 111122683, 111123229, 111128037, 111132556.
11H-14,15-EETA <=> 11,14,15-THETA. 11H-14,15-EETA + H2O <=> 11,14,15-THETA (R07045, EC 1.14.14.1). Catalysed by cytochrome P450 family 2 subfamily J: 111108895, 111110523, 111110669, 111122683, 111123229, 111128037, 111132556.
19(S)-HETE <=> Arachidonate. Arachidonate + [Reduced NADPH---hemoprotein reductase] + Oxygen <=> 19(S)-HETE + [Oxidized NADPH---hemoprotein reductase] + H2O (R07046, EC 1.14.14.1, 1.14.14.80). Catalysed by cytochrome P450 family 2 subfamily J: 111108895, 111110523, 111110669, 111122683, 111123229, 111128037, 111132556; long-chain fatty acid omega-monooxygenase: 111104462, 111130517.
9(10)-EpOME <=> Linoleate. Linoleate + Oxygen + NADPH + H+ <=> 9(10)-EpOME + NADP+ + H2O (R07055, EC 1.14.14.1). Catalysed by cytochrome P450 family 2 subfamily C: 111099468, 111099985, 111137423; cytochrome P450 family 2 subfamily J: 111108895, 111110523, 111110669, 111122683, 111123229, 111128037, 111132556; cytochrome P450 family 3 subfamily A: 111102272, 111111230, 111111879, 111111880, 111111883, 111111884, 111115967, 111119379, 111120211, 111121332, 111121956, 111121957, 111127588, 111127589, 111136547; cytochrome P450 family 2 subfamily C8: 111128571.
12(13)-EpOME <=> Linoleate. Linoleate + Oxygen + NADPH + H+ <=> 12(13)-EpOME + NADP+ + H2O (R07056, EC 1.14.14.1). Catalysed by cytochrome P450 family 2 subfamily C: 111099468, 111099985, 111137423; cytochrome P450 family 2 subfamily J: 111108895, 111110523, 111110669, 111122683, 111123229, 111128037, 111132556; cytochrome P450 family 3 subfamily A: 111102272, 111111230, 111111879, 111111880, 111111883, 111111884, 111115967, 111119379, 111120211, 111121332, 111121956, 111121957, 111127588, 111127589, 111136547; cytochrome P450 family 2 subfamily C8: 111128571.
1-(1-Alkenyl)-sn-glycero-3-phosphoethanolamine <=> O-1-Alk-1-enyl-2-acyl-sn-glycero-3-phosphoethanolamine. O-1-Alk-1-enyl-2-acyl-sn-glycero-3-phosphoethanolamine + H2O <=> 1-(1-Alkenyl)-sn-glycero-3-phosphoethanolamine + Carboxylate (R07379, EC 3.1.1.4). Catalysed by secretory phospholipase A2: 111103312, 111121964, 111121965, 111136529; cytosolic phospholipase A2: 111100347, 111123661, 111127642; calcium-independent phospholipase A2: 111121119; HRAS-like suppressor 3: 111103240, 111115295, 111135554.
1-(1-Alkenyl)-sn-glycero-3-phosphoethanolamine <=> 1-(1-Alkenyl)-sn-glycerol. 1-(1-Alkenyl)-sn-glycero-3-phosphoethanolamine + H2O <=> 1-(1-Alkenyl)-sn-glycerol + Ethanolamine phosphate (R07380, EC 3.1.4.-). Catalysed by ectonucleotide pyrophosphatase/phosphodiesterase family member 6: 111135385, 111135386, 111137746.
1-(1-Alkenyl)-sn-glycero-3-phosphoethanolamine <=> 1-(1-Alkenyl)-sn-glycero-3-phosphate. 1-(1-Alkenyl)-sn-glycero-3-phosphoethanolamine + H2O <=> 1-(1-Alkenyl)-sn-glycero-3-phosphate + Ethanolamine (R07388, EC 3.1.4.39). Catalysed by lysophospholipase D: 111135407, 111137597.
9-cis-Retinal <=> 9-cis-Retinoic acid. 9-cis-Retinal + NAD+ + H2O <=> 9-cis-Retinoic acid + NADH + H+ (R08385, EC 1.2.1.36). Catalysed by retinal dehydrogenase: 111128910, 111130225.
9-cis-Retinol <=> 9-cis-Retinal. 9-cis-Retinol + NADP+ <=> 9-cis-Retinal + NADPH + H+ (R08383, EC 1.1.1.-). Catalysed by dehydrogenase/reductase SDR family member 4: 111128239, 111128430; retinol dehydrogenase 12: 111115080, 111126058, 111131828, 111132036, 111134512, 111136728.
Allopregnanolone <=> 5alpha-Pregnane-3alpha,17alpha-diol-20-one. Allopregnanolone + [Reduced NADPH---hemoprotein reductase] + Oxygen <=> 5alpha-Pregnane-3alpha,17alpha-diol-20-one + [Oxidized NADPH---hemoprotein reductase] + H2O (R13213, EC 1.14.14.19). Catalysed by steroid 17alpha-monooxygenase / 17alpha-hydroxyprogesterone deacetylase: 111101403, 111101451, 111135334.
N-Acetyl-D-galactosamine <=> N-Acetyl-alpha-D-galactosamine 1-phosphate. N-Acetyl-D-galactosamine + ATP <=> N-Acetyl-alpha-D-galactosamine 1-phosphate + ADP (R08967, EC 2.7.1.157). Catalysed by N-acetylgalactosamine kinase: 111130537.
Chlorophyll b <=> Chlorophyllide b. Chlorophyll b + H2O <=> Chlorophyllide b + Phytol (R09068, EC 3.1.1.14). Catalysed by chlorophyllase: 111133346.
Prostaglandin F2alpha <=> Prostaglandin H2. Thioredoxin + Prostaglandin H2 <=> Thioredoxin disulfide + Prostaglandin F2alpha (R09506, EC 1.11.1.20). Catalysed by prostamide/prostaglandin F2alpha synthase: 111132317, 111132326.
Phosphatidylinositol-3,4,5-trisphosphate <=> 1-Phosphatidyl-1D-myo-inositol 3,4-bisphosphate. Phosphatidylinositol-3,4,5-trisphosphate + H2O <=> 1-Phosphatidyl-1D-myo-inositol 3,4-bisphosphate + Orthophosphate (R09827, EC 3.1.3.36, 3.1.3.86). Catalysed by inositol polyphosphate 5-phosphatase INPP5B/F: 111101031, 111101249; phosphatidylinositol-3,4,5-trisphosphate 5-phosphatase 2: 111132057; inositol polyphosphate 5-phosphatase INPP5E: 111126336; synaptojanin: 111127799.
Leukotriene C4 <=> Leukotriene D4. Leukotriene C4 + H2O <=> Leukotriene D4 + L-Glutamate (R09875, EC 3.4.19.14). Catalysed by gamma-glutamyltranspeptidase / glutathione hydrolase / leukotriene-C4 hydrolase: 111102064, 111124674, 111124675, 111136420.
1D-chiro-Inositol <=> 1-Keto-D-chiro-inositol. 1D-chiro-Inositol + NAD+ <=> 1-Keto-D-chiro-inositol + NADH + H+ (R09951, EC 1.1.1.369). Catalysed by myo-inositol 2-dehydrogenase / D-chiro-inositol 1-dehydrogenase: 111101268.
2,3-Epoxymenaquinone <=> Menaquinol. 2,3-Epoxymenaquinone + Gla protein + H2O <=> Menaquinol + Gla protein precursor + CO2 + Oxygen (R09991, EC 4.1.1.90). Catalysed by vitamin K-dependent gamma-carboxylase: 111122173.
2,3-Epoxymenaquinone <=> Menaquinone. 2,3-Epoxymenaquinone + Dithiothreitol <=> Menaquinone + Oxidized dithiothreitol + H2O (R09992, EC 1.17.4.4). Catalysed by vitamin-K-epoxide reductase (warfarin-sensitive): 111136434.
Linamarin <=> Acetone cyanohydrin. Linamarin + H2O <=> Acetone cyanohydrin + beta-D-Glucose (R10040, EC 3.2.1.21). Catalysed by beta-glucosidase: 111101219, 111101492, 111103500, 111103894.
N-Acetylaspartylglutamylglutamate <=> N-Acetylaspartylglutamate. N-Acetylaspartylglutamylglutamate + H2O <=> N-Acetylaspartylglutamate + L-Glutamate (R10688, EC 3.4.17.21). Catalysed by glutamate carboxypeptidase II (folate hydrolase 1): 111104084, 111127797, 111131441, 111136594.
N-Acetylaspartylglutamate <=> N-Acetyl-L-aspartate. N-Acetylaspartylglutamate + H2O <=> N-Acetyl-L-aspartate + L-Glutamate (R10687, EC 3.4.17.21). Catalysed by glutamate carboxypeptidase II (folate hydrolase 1): 111104084, 111127797, 111131441, 111136594.
Very-long-chain (3R)-3-hydroxyacyl-CoA <=> Very-long-chain 3-oxoacyl-CoA. Very-long-chain (3R)-3-hydroxyacyl-CoA + NADP+ <=> Very-long-chain 3-oxoacyl-CoA + NADPH + H+ (R10826, EC 1.1.1.330). Catalysed by 17beta-estradiol 17-dehydrogenase / very-long-chain 3-oxoacyl-CoA reductase: 111126467.
Very-long-chain (3R)-3-hydroxyacyl-CoA <=> Very-long-chain trans-2,3-dehydroacyl-CoA. Very-long-chain (3R)-3-hydroxyacyl-CoA <=> Very-long-chain trans-2,3-dehydroacyl-CoA + H2O (R10827, EC 4.2.1.134). Catalysed by very-long-chain (3R)-3-hydroxyacyl-CoA dehydratase: 111110047, 111111942, 111129730.
1-Phosphatidyl-1D-myo-inositol 3,5-bisphosphate <=> 1-Phosphatidyl-1D-myo-inositol 5-phosphate. 1-Phosphatidyl-1D-myo-inositol 3,5-bisphosphate + H2O <=> 1-Phosphatidyl-1D-myo-inositol 5-phosphate + Orthophosphate (R10928, EC 3.1.3.95). Catalysed by myotubularin-related protein 1/2: 111127219; myotubularin-related protein 3/4: 111135154; myotubularin-related protein 6/7/8: 111125442; myotubularin-related protein 14: 111108697.
1-Phosphatidyl-1D-myo-inositol 5-phosphate <=> 1-Phosphatidyl-D-myo-inositol 4,5-bisphosphate. ATP + 1-Phosphatidyl-1D-myo-inositol 5-phosphate <=> ADP + 1-Phosphatidyl-D-myo-inositol 4,5-bisphosphate (R05803, EC 2.7.1.149). Catalysed by 1-phosphatidylinositol-5-phosphate 4-kinase: 111112578.
(S)-2-Aminobutanoate <=> 2-Oxobutanoate. (S)-2-Aminobutanoate + 2-Oxoglutarate <=> 2-Oxobutanoate + L-Glutamate (R10991, EC 2.6.1.42). Catalysed by branched-chain amino acid aminotransferase: 111110658.
(S)-2-Aminobutanoate <=> 2-Oxobutanoate. L-Alanine + 2-Oxobutanoate <=> Pyruvate + (S)-2-Aminobutanoate (R10992, EC 2.6.1.44). Catalysed by alanine-glyoxylate transaminase / (R)-3-amino-2-methylpropionate-pyruvate transaminase: 111135360.
(S)-2-Aminobutanoate <=> gamma-L-Glutamyl-L-2-aminobutyrate. ATP + L-Glutamate + (S)-2-Aminobutanoate <=> ADP + Orthophosphate + gamma-L-Glutamyl-L-2-aminobutyrate (R10993, EC 6.3.2.2). Catalysed by glutamate---cysteine ligase catalytic subunit: 111133693; glutamate---cysteine ligase regulatory subunit: 111122753, 111123111.
gamma-L-Glutamyl-L-2-aminobutyrate <=> Ophthalmate. ATP + gamma-L-Glutamyl-L-2-aminobutyrate + Glycine <=> ADP + Orthophosphate + Ophthalmate (R10994, EC 6.3.2.3). Catalysed by glutathione synthase: 111138068.
Isomaltose <=> D-Glucose. Isomaltose + H2O <=> alpha-D-Glucose + D-Glucose (R01718, EC 3.2.1.10). Catalysed by sucrase-isomaltase: 111099718.
1-Phosphatidyl-1D-myo-inositol 3,5-bisphosphate <=> 1-Phosphatidyl-1D-myo-inositol 3-phosphate. 1-Phosphatidyl-1D-myo-inositol 3,5-bisphosphate + H2O <=> 1-Phosphatidyl-1D-myo-inositol 3-phosphate + Orthophosphate (R12124, EC 3.1.3.-). Catalysed by phosphatidylinositol 3,5-bisphosphate 5-phosphatase: 111103190, 111103191, 111104803.
Polyprenol <=> Dolichol. Dolichol + NADP+ <=> Polyprenol + NADPH + H+ (R12299, EC 1.3.1.94). Catalysed by 3-oxo-5-alpha-steroid 4-dehydrogenase 3 / polyprenol reductase: 111125051.
Dolichol <=> Dolichal. Dolichol + NADP+ <=> Dolichal + NADPH + H+ (R13403, EC 1.1.1.441). Catalysed by polyprenol dehydrogenase [NAD(P)H]: 111122067, 111122283.
Dolichal <=> ditrans,polycis-Polyprenal. Dolichal + NADP+ <=> ditrans,polycis-Polyprenal + NADPH + H+ (R13444, EC 1.3.1.94). Catalysed by 3-oxo-5-alpha-steroid 4-dehydrogenase 3 / polyprenol reductase: 111125051.
C22972 <=> C22966 + Hexadecanoic acid. C22972 + H2O <=> C22966 + Hexadecanoic acid (R12687, EC 3.-.-.-). Catalysed by GPI inositol-deacylase: 111120139.
C22966 <=> C22967. C22966 + H2O <=> C22967 + Unsaturated fatty acid (R13395, EC 3.1.1.-). Catalysed by post-GPI attachment to proteins factor 3: 111112583.
Daidzin <=> Daidzein. Daidzin + H2O <=> Daidzein + beta-D-Glucose (R13051, EC 3.2.1.21). Catalysed by beta-glucosidase: 111101219, 111101492, 111103500, 111103894.
5alpha-Pregnane-3,20-dione <=> 5alpha-Pregnan-17alpha-ol-3,20-dione. 5alpha-Pregnane-3,20-dione + [Reduced NADPH---hemoprotein reductase] + Oxygen <=> 5alpha-Pregnan-17alpha-ol-3,20-dione + [Oxidized NADPH---hemoprotein reductase] + H2O (R13212, EC 1.14.14.19). Catalysed by steroid 17alpha-monooxygenase / 17alpha-hydroxyprogesterone deacetylase: 111101403, 111101451, 111135334.
Polyprenol <=> ditrans,polycis-Polyprenal. Polyprenol + NAD+ <=> ditrans,polycis-Polyprenal + NADH + H+ (R13402, EC 1.1.1.441). Catalysed by polyprenol dehydrogenase [NAD(P)H]: 111122067, 111122283.
21-Deoxycortisol <=> 11beta-Hydroxyandrost-4-ene-3,17-dione. 21-Deoxycortisol + [Reduced NADPH---hemoprotein reductase] + Oxygen <=> 11beta-Hydroxyandrost-4-ene-3,17-dione + Acetate + [Oxidized NADPH---hemoprotein reductase] + H2O (R13460, EC 1.14.14.32). Catalysed by steroid 17alpha-monooxygenase / 17alpha-hydroxyprogesterone deacetylase: 111101403, 111101451, 111135334.
Acyl-[acyl-carrier protein] + Malonyl-[acyl-carrier protein] <=> 3-Oxoacyl-[acyl-carrier protein] + CO2 + Acyl-carrier protein (R02768, EC 2.3.1.179). Catalysed by 3-oxoacyl-[acyl-carrier-protein] synthase II: 111133858.

## Other genes on the map
111135946: cytochrome b-c1 complex subunit Rieske, mitochondrial-like [K00411; EC 7.1.1.8]
111132066: cytochrome c1-2, heme protein, mitochondrial-like [K00413]
111137398: cytochrome c1-2, heme protein, mitochondrial-like [K00413]
111121564: cytochrome b-c1 complex subunit 2, mitochondrial-like [K00415]
111118611: cytochrome b-c1 complex subunit 6, mitochondrial-like [K00416]
111101799: cytochrome b-c1 complex subunit 7-like [K00417]
111123658: cytochrome b-c1 complex subunit 8-like [K00418]
111126908: cytochrome b-c1 complex subunit 8-like [K00418]
111118955: acyl-CoA desaturase-like isoform X1 [K00507; EC 1.14.19.1]
111118956: acyl-CoA desaturase-like [K00507; EC 1.14.19.1]
111122071: acyl-CoA desaturase-like isoform X1 [K00507; EC 1.14.19.1]
111122073: acyl-CoA desaturase-like [K00507; EC 1.14.19.1]
111135541: D-glucuronyl C5-epimerase-like [K01793; EC 5.1.3.17]
111135825: D-glucuronyl C5-epimerase-like isoform X1 [K01793; EC 5.1.3.17]
111102414: ATP synthase F(0) complex subunit B1, mitochondrial-like [K02127]
111138187: ATP synthase lipid-binding protein, mitochondrial-like [K02128]
111119450: putative ATP synthase subunit f, mitochondrial [K02130]
111121285: putative ATP synthase subunit f, mitochondrial [K02130]
111130549: ATP synthase subunit alpha, mitochondrial-like [K02132]
111114597: ATP synthase subunit beta, mitochondrial [K02133; EC 7.1.2.2]
111117675: ATP synthase subunit delta, mitochondrial-like [K02134]
111106127: ATP synthase subunit gamma, mitochondrial-like [K02136]
111108193: ATP synthase subunit gamma, mitochondrial-like [K02136]
111119118: ATP synthase subunit d, mitochondrial-like [K02138]
111134337: V-type proton ATPase subunit H-like isoform X1 [K02144]
111125575: LOW QUALITY PROTEIN: V-type proton ATPase catalytic subunit A-like [K02145; EC 7.1.2.2]
111135828: V-type proton ATPase subunit d 1-like [K02146]
111101041: V-type proton ATPase subunit B [K02147]
111114799: V-type proton ATPase subunit C 1-like [K02148]
111130836: V-type proton ATPase subunit D-like [K02149]
111100263: V-type proton ATPase subunit E-like [K02150]
111100264: LOW QUALITY PROTEIN: V-type proton ATPase subunit E-like [K02150]
111100265: V-type proton ATPase subunit E-like [K02150]
111100266: V-type proton ATPase subunit E-like [K02150]
111100268: V-type proton ATPase subunit E-like [K02150]
111100677: V-type proton ATPase subunit E-like [K02150]
111100678: V-type proton ATPase subunit E 1-like [K02150]
111100679: V-type proton ATPase subunit E-like [K02150]
111100692: LOW QUALITY PROTEIN: V-type proton ATPase subunit E-like [K02150]
111101124: V-type proton ATPase subunit E-like [K02150]
111125836: V-type proton ATPase subunit G-like [K02152]
111137078: V-type proton ATPase subunit e 2-like [K02153]
111122264: V-type proton ATPase 116 kDa subunit a-like isoform X1 [K02154]
111123623: V-type proton ATPase 16 kDa proteolipid subunit-like [K02155]
111119332: cytochrome c oxidase assembly protein ctaG-like [K02258]
111133662: cytochrome c oxidase subunit 4 isoform 1, mitochondrial-like [K02263]
111136161: cytochrome c oxidase subunit 4 isoform 1, mitochondrial-like [K02263]
111118329: cytochrome c oxidase subunit 5B, mitochondrial-like [K02265]
111121158: cytochrome c oxidase subunit 5B, mitochondrial-like [K02265]
111132762: cytochrome c oxidase subunit 6A2, mitochondrial-like [K02266]
111121196: cytochrome c oxidase subunit 6B-like [K02267]
111099221: fucose mutarotase-like [K02431; EC 5.1.3.29]
111125475: LOW QUALITY PROTEIN: glucosamine-6-phosphate isomerase 2-like [K02564; EC 3.5.99.6]
111119817: bifunctional heparan sulfate N-deacetylase/N-sulfotransferase 4-like [K02577; EC 3.5.1.-, 2.8.2.8]
111132075: acetyl-coenzyme A transporter 1-like [K03372; EC 2.3.1.-]
111118152: V-type proton ATPase 21 kDa proteolipid subunit-like [K03661]
111106467: V-type proton ATPase subunit S1-like [K03662]
111107316: V-type proton ATPase subunit S1-like isoform X1 [K03662]
111135886: LOW QUALITY PROTEIN: internal alternative NAD(P)H-ubiquinone oxidoreductase A1, mitochondrial-like [K03885; EC 1.6.5.9]
111101764: LOW QUALITY PROTEIN: NADH dehydrogenase [ubiquinone] iron-sulfur protein 4, mitochondrial-like [K03937]
111118508: NADH dehydrogenase [ubiquinone] iron-sulfur protein 5-like [K03938]
111118640: NADH dehydrogenase [ubiquinone] iron-sulfur protein 6, mitochondrial-like [K03939]
111130956: NADH dehydrogenase [ubiquinone] flavoprotein 3, mitochondrial-like isoform X1 [K03944]
111123675: NADH dehydrogenase [ubiquinone] 1 alpha subcomplex subunit 2-like [K03946]
111123682: NADH dehydrogenase [ubiquinone] 1 alpha subcomplex subunit 2-like [K03946]
111104049: cytochrome c oxidase subunit NDUFA4-like [K03948]
111126886: probable NADH dehydrogenase [ubiquinone] 1 alpha subcomplex subunit 5 [K03949]
111126983: probable NADH dehydrogenase [ubiquinone] 1 alpha subcomplex subunit 5 [K03949]
111121111: NADH dehydrogenase [ubiquinone] 1 alpha subcomplex subunit 6-like [K03950]
111121844: NADH dehydrogenase [ubiquinone] 1 alpha subcomplex subunit 7-like [K03951]
111133037: LOW QUALITY PROTEIN: NADH dehydrogenase [ubiquinone] 1 alpha subcomplex subunit 8-like [K03952]
111100768: NADH dehydrogenase [ubiquinone] 1 alpha subcomplex subunit 9, mitochondrial-like [K03953]
111114769: NADH dehydrogenase [ubiquinone] 1 alpha subcomplex subunit 10, mitochondrial-like [K03954]
111121087: acyl carrier protein, mitochondrial-like [K03955]
111124799: uncharacterized protein LOC111124799 [K03959]
111124800: uncharacterized protein LOC111124800 [K03959]
111102659: uncharacterized protein LOC111102659 [K03960]
111136787: NADH dehydrogenase [ubiquinone] 1 beta subcomplex subunit 5, mitochondrial-like [K03961]
111121515: NADH dehydrogenase [ubiquinone] 1 beta subcomplex subunit 7-like [K03963]
111104128: NADH dehydrogenase [ubiquinone] 1 beta subcomplex subunit 8, mitochondrial-like [K03964]
111133766: NADH dehydrogenase [ubiquinone] 1 beta subcomplex subunit 9-like [K03965]
111120110: NADH dehydrogenase [ubiquinone] 1 beta subcomplex subunit 10-like [K03966]
111120995: NADH dehydrogenase [ubiquinone] 1 beta subcomplex subunit 10-like [K03966]
111137980: glycosylphosphatidylinositol anchor attachment 1 protein-like [K05289]
111123351: GPI-anchor transamidase-like [K05290]
111125613: GPI-anchor transamidase-like [K05290]
111100972: GPI transamidase component PIG-S-like [K05291]
111099115: GPI transamidase component PIG-T-like [K05292]
111136469: phosphatidylinositol glycan anchor biosynthesis class U protein-like [K05293]
111112645: cytochrome c-like [K08738]
111131851: carbohydrate sulfotransferase 9-like [K09673; EC 2.8.2.-]
111108591: NADH dehydrogenase [ubiquinone] 1 beta subcomplex subunit 11, mitochondrial-like [K11351]
111109666: probable NADH dehydrogenase [ubiquinone] 1 alpha subcomplex subunit 12 [K11352]
111129427: NADH dehydrogenase [ubiquinone] 1 alpha subcomplex subunit 13-like [K11353]
111129428: NADH dehydrogenase [ubiquinone] 1 alpha subcomplex subunit 13-like [K11353]
111124639: pyruvate dehydrogenase protein X component, mitochondrial-like [K13997]
111107727: 6-phosphofructo-2-kinase/fructose-2, 6-bisphosphatase-like isoform X1 [K19028; EC 2.7.1.105, 3.1.3.46]
111138313: aromatic-L-amino-acid decarboxylase-like [K22329; EC 4.1.1.25]

## Modules complete in this genome
Serine biosynthesis, glycerate-3P => serine (M00020)
GABA (gamma-Aminobutyrate) shunt (M00027)
Thyroid hormone biosynthesis, tyrosine => triiodothyronine/thyroxine (M00043)
C10-C20 isoprenoid biosynthesis, non-plant eukaryotes (M00367)
Methionine degradation (M00035)
Ubiquinone biosynthesis, eukaryotes, 4-hydroxybenzoate + polyprenyl-PP => ubiquinone (M00128)
Pyrimidine degradation, uracil => beta-alanine, thymine => 3-aminoisobutanoate (M00046)
De novo purine biosynthesis, PRPP + glutamine => IMP (M00048)
Adenine ribonucleotide biosynthesis, IMP => ADP,ATP (M00049)
Pyrimidine ribonucleotide biosynthesis, UMP => UDP/UTP,CDP/CTP (M00052)
Inositol phosphate metabolism, PI=> PIP2 => Ins(1,4,5)P3 => Ins(1,3,4,5)P4 (M00130)
Inositol phosphate metabolism, Ins(1,3,4)P3 => phytate (M00132)
Polyamine biosynthesis, arginine => ornithine => putrescine (M00134)
Lysine degradation, lysine => saccharopine => acetoacetyl-CoA (M00032)
Deoxyribonucleotide biosynthesis, ADP/GDP/CDP/UDP => dATP/dGTP/dCTP/dUTP (M00053)
Methionine salvage pathway (M00034)
Leucine degradation, leucine => acetoacetate + acetyl-CoA (M00036)
beta-Oxidation, acyl-CoA synthesis (M00086)
GABA biosynthesis, eukaryotes, putrescine => GABA (M00135)
C1-unit interconversion, eukaryotes (M00141)
N-glycan precursor biosynthesis (M00055)
O-glycan biosynthesis, mucin type core (M00056)
Glycosaminoglycan biosynthesis, linkage tetrasaccharide (M00057)
Glycosaminoglycan biosynthesis, chondroitin sulfate backbone (M00058)
Glycosaminoglycan biosynthesis, heparan sulfate backbone (M00059)
Cysteine biosynthesis, homocysteine + serine => cysteine (M00338)
Tryptophan metabolism, tryptophan => kynurenine => 2-aminomuconate (M00038)
Histidine degradation, histidine => N-formiminoglutamate => glutamate (M00045)
NADH dehydrogenase (ubiquinone) Fe-S protein/flavoprotein complex, mitochondria (M00143)
Succinate dehydrogenase (ubiquinone) (M00148)
Citrate cycle, first carbon oxidation, oxaloacetate => 2-oxoglutarate (M00010)
Citrate cycle, second carbon oxidation, 2-oxoglutarate => oxaloacetate (M00011)
Glycolysis, core module involving three-carbon compounds (M00002)
Gluconeogenesis, oxaloacetate => fructose-6P (M00003)
Pentose phosphate pathway (Pentose phosphate cycle) (M00004)
PRPP biosynthesis, ribose-5P => PRPP (M00005)
Pentose phosphate pathway, oxidative phase, glucose-6P => ribulose-5P (M00006)
Glycolysis (Embden-Meyerhof pathway), glucose => pyruvate (M00001)
Glutathione biosynthesis, glutamate => glutathione (M00118)
Fatty acid elongation in endoplasmic reticulum (M00415)
Pentose phosphate pathway, non-oxidative phase, fructose-6P => ribose-5P (M00007)
Citrate cycle (TCA cycle, Krebs cycle) (M00009)
Proline biosynthesis, glutamate => proline (M00015)
Coenzyme A biosynthesis, pantothenate => CoA (M00120)
C5 isoprenoid biosynthesis, mevalonate pathway (M00095)
Acylglycerol degradation (M00098)
Sphingosine biosynthesis (M00099)
Sphingosine degradation (M00100)
Propanoyl-CoA metabolism, propanoyl-CoA => succinyl-CoA (M00741)
Purine degradation, xanthine => urea (M00546)
UDP-Glc biosynthesis, Glc => UDP-Glc (M00549)
Betaine biosynthesis, choline => betaine (M00555)
Glycine cleavage system (M00621)
Galactose degradation, Leloir pathway, galactose => alpha-D-glucose-1P (M00632)
UDP-Gal biosynthesis, Gal => UDP-Gal (M00554)
Glycosphingolipid biosynthesis, lacto-series, LacCer => Lc4Cer (M00070)
Glycosphingolipid biosynthesis, neolacto-series, LacCer => nLc4Cer (M00071)
N-glycan precursor trimming (M00073)
Dermatan sulfate degradation (M00076)
Chondroitin sulfate degradation (M00077)
Heparan sulfate degradation (M00078)
Keratan sulfate degradation (M00079)
Fatty acid biosynthesis, initiation (M00082)
Fatty acid biosynthesis, elongation (M00083)
Pyruvate oxidation, pyruvate => acetyl-CoA (M00307)
Fatty acid elongation in mitochondria (M00085)
beta-Oxidation (M00087)
Triacylglycerol biosynthesis (M00089)
Phosphatidylcholine (PC) biosynthesis, choline => PC (M00090)
Phosphatidylcholine (PC) biosynthesis, PE => PC (M00091)
Phosphatidylethanolamine (PE) biosynthesis, ethanolamine => PE (M00092)
Ceramide biosynthesis (M00094)
beta-Oxidation, peroxisome, VLCFA (M00861)
Tetrahydrobiopterin biosynthesis, GTP => BH4 (M00842)
Glycogen degradation, glycogen => glucose-6P (M00855)
Glycogen biosynthesis, glucose-1P => glycogen/starch (M00854)
Lipoic acid biosynthesis, eukaryotes, octanoyl-ACP => dihydrolipoyl-H (M00882)
Lipoic acid biosynthesis, animals and bacteria, octanoyl-ACP => dihydrolipoyl-H => dihydrolipoyl-E2 (M00883)
UDP-GlcNAc biosynthesis, eukaryotes, Fru-6P => UDP-GlcNAc (M00892)
O-glycan biosynthesis, mannose type (core M3) (M00872)
Pyrimidine deoxyribonucleotide biosynthesis, UDP => dTTP (M00938)
Proline degradation, proline => glutamate (M00970)
Proline metabolism (M00972)
Guanine ribonucleotide degradation, GMP => Urate (M00959)
Adenine ribonucleotide degradation, AMP => Urate (M00958)
NAD biosynthesis, tryptophan => quinolinate => NAD (M00912)
Pyridoxal phosphate biosynthesis, R5P + glyceraldehyde-3P + glutamine => pyridoxal-P (M00916)
GDP-L-Fuc biosynthesis, GDP-Man => GDP-L-Fuc (M01016)
GPI-anchor remodeling (M00983)
UDP-GlcNAc biosynthesis, GlcNAc => UDP-GlcNAc (M01003)
GDP-L-Fuc biosynthesis, L-Fuc => GDP-L-Fuc (M01001)
C19-Steroid hormone biosynthesis, pregnenolone => testosterone => dihydrotestosterone (M00976)

## Related pathways
Glycolysis / Gluconeogenesis; Citrate cycle (TCA cycle); Pentose phosphate pathway; Pentose and glucuronate interconversions; Fructose and mannose metabolism; Galactose metabolism; Ascorbate and aldarate metabolism; Fatty acid biosynthesis; Fatty acid elongation; Fatty acid degradation; Steroid biosynthesis; Ubiquinone and other terpenoid-quinone biosynthesis; Oxidative phosphorylation; Arginine biosynthesis; Purine metabolism; Caffeine metabolism; Pyrimidine metabolism; Alanine, aspartate and glutamate metabolism; Glycine, serine and threonine metabolism; Cysteine and methionine metabolism; Valine, leucine and isoleucine degradation; Valine, leucine and isoleucine biosynthesis; Lysine biosynthesis; Lysine degradation; Arginine and proline metabolism; Histidine metabolism; Tyrosine metabolism; Phenylalanine metabolism; Tryptophan metabolism; Phenylalanine, tyrosine and tryptophan biosynthesis; beta-Alanine metabolism; Taurine and hypotaurine metabolism; Phosphonate and phosphinate metabolism; Selenocompound metabolism; D-Amino acid metabolism; Glutathione metabolism; Starch and sucrose metabolism; N-Glycan biosynthesis; Other glycan degradation; Mucin type O-glycan biosynthesis; Various types of N-glycan biosynthesis; Other types of O-glycan biosynthesis; Mannose type O-glycan biosynthesis; Amino sugar and nucleotide sugar metabolism; Glycosaminoglycan degradation; Glycosaminoglycan biosynthesis - chondroitin sulfate / dermatan sulfate; Glycosaminoglycan biosynthesis - keratan sulfate; Glycosaminoglycan biosynthesis - heparan sulfate / heparin; Glycerolipid metabolism; Inositol phosphate metabolism; Glycosylphosphatidylinositol (GPI)-anchor biosynthesis; Glycerophospholipid metabolism; Ether lipid metabolism; Arachidonic acid metabolism; Linoleic acid metabolism; alpha-Linolenic acid metabolism; Sphingolipid metabolism; Glycosphingolipid biosynthesis - lacto and neolacto series; Glycosphingolipid biosynthesis - globo and isoglobo series; Glycosphingolipid biosynthesis - ganglio series; Pyruvate metabolism; Glyoxylate and dicarboxylate metabolism; Propanoate metabolism; Butanoate metabolism; One carbon pool by folate; Thiamine metabolism; Riboflavin metabolism; Vitamin B6 metabolism; Nicotinate and nicotinamide metabolism; Pantothenate and CoA biosynthesis; Biotin metabolism; Lipoic acid metabolism; Folate biosynthesis; Retinol metabolism; Porphyrin metabolism; Terpenoid backbone biosynthesis; Nitrogen metabolism; Sulfur metabolism; Metabolism of xenobiotics by cytochrome P450; Drug metabolism - cytochrome P450; Drug metabolism - other enzymes; Biosynthesis of unsaturated fatty acids
